A KEGG organism pathway
Organism: Mannheimia haemolytica D174 (Prokaryotes > Bacteria > other Gammaproteobacteria > Mannheimia)
Derived from the reference map by orthology, which does not show that the pathway is active here.

[Reaction sequence 1 (genes listed for only part of it)]
1) D-Glucose 1-phosphate => UDP-glucose. UTP + D-Glucose 1-phosphate <=> Diphosphate + UDP-glucose (R00289, EC 2.7.7.9). Catalysed by UTP--glucose-1-phosphate uridylyltransferase: J451_01455.
2) UDP-glucose => Amylose. Reaction R00292. No gene is listed for this step.
3) From the substrate of step 1: D-Glucose 1-phosphate => ADP-glucose. ATP + D-Glucose 1-phosphate <=> Diphosphate + ADP-glucose (R00948, EC 2.7.7.27). Catalysed by glucose-1-phosphate adenylyltransferase: J451_13405.
4) ADP-glucose => Amylose. ADP-glucose + Amylose <=> ADP + Amylose (R02421, EC 2.4.1.21). Catalysed by starch synthase: glgA (J451_13410).
5) Amylose <=> Starch (R02110, EC 2.4.1.18). Catalysed by 1,4-alpha-glucan branching enzyme: J451_13395.

[Further reactions]
Starch => D-Glucose 1-phosphate. Starch + Orthophosphate <=> Amylose + D-Glucose 1-phosphate (R02111, EC 2.4.1.1). Catalysed by glycogen phosphorylase: J451_04920; 4-alpha-glucanotransferase: J451_04925, J451_11425; glycogen debranching enzyme: J451_13400.
D-Glucose 6-phosphate <=> D-Fructose 6-phosphate (R00771, EC 5.3.1.9). Catalysed by glucose-6-phosphate isomerase: J451_04400.
alpha,alpha-Trehalose => alpha,alpha'-Trehalose 6-phosphate. alpha,alpha-Trehalose + Protein N(pi)-phospho-L-histidine <=> alpha,alpha'-Trehalose 6-phosphate + Protein histidine (R02780, EC 2.7.1.201). Catalysed by sugar PTS system EIIA component: J451_10150.
Cellobiose => 6-Phospho-beta-D-glucosyl-(1,4)-D-glucose. Protein N(pi)-phospho-L-histidine + Cellobiose <=> Protein histidine + 6-Phospho-beta-D-glucosyl-(1,4)-D-glucose (R11172, EC 2.7.1.205). Catalysed by cellobiose PTS system EIIC component: J451_09350.
Starch <=> Dextrin + Maltose (R02112, EC 3.2.1.1). Catalysed by alpha-amylase: malS (J451_04910).
Maltose => Maltose 6'-phosphate. Protein N(pi)-phospho-L-histidine + Maltose <=> Protein histidine + Maltose 6'-phosphate (R04111, EC 2.7.1.208). Catalysed by sugar PTS system EIIA component: J451_10150.
Maltose => D-Glucose + Amylose. Amylose + n D-Glucose <=> n Maltose (R05196, EC 2.4.1.25). Catalysed by 4-alpha-glucanotransferase: J451_04925, J451_11425.
Maltodextrin => Maltose. Maltodextrin + H2O <=> Maltose (R11262, EC 3.2.1.1). Catalysed by alpha-amylase: malS.
Sucrose => D-Glucose + D-Fructose. Sucrose + H2O <=> D-Fructose + D-Glucose (R00801, EC 3.2.1.26). Catalysed by beta-fructofuranosidase: J451_10165.
D-Fructose => D-Fructose 6-phosphate. ATP + D-Fructose <=> ADP + D-Fructose 6-phosphate (R00760, EC 2.7.1.4). Catalysed by fructokinase: J451_10160.
Sucrose 6-phosphate => D-Fructose + D-Glucose 6-phosphate. Sucrose 6-phosphate + H2O <=> D-Fructose + D-Glucose 6-phosphate (R03921, EC 3.2.1.26). Catalysed by beta-fructofuranosidase: J451_10165.

This pathway is Starch and sucrose metabolism - Mannheimia haemolytica D174.
KEGG pathway mhao00500
Class: Metabolism > Carbohydrate metabolism

[Modules complete in this genome]
Glycogen biosynthesis, glucose-1P => glycogen/starch (M00854)
